# Cardiolipin Biosynthesis CL(16:1(8Z)/16:0/20:4(5Z,8Z,11Z,14Z)/20:4(5Z,8Z,11Z,14Z)) (SMP0640126)

Organism: Rattus norvegicus
Category: Metabolite Pathway / Metabolic
Propagated by homology from SMP0209279

## Summary
Cardiolipin (CL) is an important component of the inner mitochondrial membrane where it constitutes about 20% of the total lipid composition. It is essential for the optimal function of numerous enzymes that are involved in mitochondrial energy metabolism (Wikipedia). Cardiolipin biosynthesis occurs mainly in the mitochondria, but there also exists an alternative synthesis route for CDP-diacylglycerol that takes place in the endoplasmic reticulum. This second route may supplement this pathway. All membrane-localized enzymes are coloured dark green in the image. First, dihydroxyacetone phosphate (or glycerone phosphate) from glycolysis is used by the cytosolic enzyme glycerol-3-phosphate dehydrogenase [NAD(+)] to synthesize sn-glycerol 3-phosphate. Second, the mitochondrial outer membrane enzyme glycerol-3-phosphate acyltransferase esterifies an acyl-group to the sn-1 position of sn-glycerol 3-phosphate to form 1-acyl-sn-glycerol 3-phosphate (lysophosphatidic acid or LPA). Third, the enzyme 1-acyl-sn-glycerol-3-phosphate acyltransferase converts LPA into phosphatidic acid (PA or 1,2-diacyl-sn-glycerol 3-phosphate) by esterifying an acyl-group to the sn-2 position of the glycerol backbone. PA is then transferred to the inner mitochondrial membrane to continue cardiolipin synthesis. Fourth, magnesium-dependent phosphatidate cytidylyltransferase catalyzes the conversion of PA into CDP-diacylglycerol. Fifth, CDP-diacylglycerol--glycerol-3-phosphate 3-phosphatidyltransferase synthesizes phosphatidylglycerophosphate (PGP). Sixth, phosphatidylglycerophosphatase and protein-tyrosine phosphatase dephosphorylates PGP to form phosphatidylglycerol (PG). Last, cardiolipin synthase catalyzes the synthesis of cardiolipin by transferring a phosphatidyl group from a second CDP-diacylglycerol to PG. It requires a divalent metal cation cofactor.

## References
PMID 15057822, PMID 22673903